One subsystem of SRR9219824.asm1 (Gibbons-Lab/2021_microbiome_course_data), a genome-scale metabolic model of an organism or community that the file does not name: 3 reactions and 2 genes.
The model file names no subsystems; reactions are grouped by the subsystem or pathway that their identifiers have in BiGG, VMH, KEGG or MetaCyc, so a group may be only a fragment of its pathway.

- Acetoacetyl-CoA + H+ + NADH <-> S 3 Hydroxybutyryl CoA + NAD+ in the cytosol. 3 hydroxyacyl CoA dehydrogenase  acetoacetyl CoA (EC 1.1.1.35), encoded by k141_20_239. Rhea 30799, 30800; KEGG R01975; MetaNetX MNXR100541.
- 3-Hydroxy-2-methylpropanoate + NAD+ -> H+ + S Methylmalonate semialdehyde + NADH in the cytosol. 3 hydroxyacyl CoA dehydrogenase, encoded by k141_20_239. MetaNetX MNXR100553.
- Acetyl-CoA + 17 H+ + 6 Malonyl CoA + 12 NADPH -> 6 CO2 + 7 CoA + 5 H2O + 12 NADP+ + Tetradecanoate (n-C14:0) in the cytosol. B-ketoacyl synthetase (n-C14:0) (EC 2.3.1.41), encoded by k141_20_317. MetaNetX MNXR100917.

Genes: k141_20_239, k141_20_317

Subsystem: Lipids